One subsystem of AGORA2 Escherichia coli TW10246, a genome-scale metabolic model of Escherichia coli TW10246, version 2.01: 16 reactions and 9 genes.

1. 1-deoxy-D-xylulose 5-phosphate synthase, EC 4.1.3.37
   Glyceraldehyde 3-phosphate + H+ + Pyruvate → CO2 + 1-deoxy-D-xylulose 5-phosphate  (cytosol)
   Genes: 1005517.3.958.peg
   MetaNetX MNXR55306

2. 1-deoxy-D-xylulose reductoisomerase, reversible, EC 1.1.1.267
   1-deoxy-D-xylulose 5-phosphate + H+ + NADPH ⇌ 2-C-methyl-D-erythritol 4-phosphate + NADP+  (cytosol)
   Genes: ECTW10246_RS21810
   MetaNetX MNXR1818

3. 2-C-methyl-D-erythritol 4-phosphate cytidylyltransferase, EC 2.7.7.60
   2-C-methyl-D-erythritol 4-phosphate + CTP + H+ → 4-(cytidine 5-diphospho)-2-C-methyl-D-erythritol + Diphosphate  (cytosol)
   Genes: ECTW10246_RS06650
   MetaNetX MNXR69431

4. 4-(cytidine 5-diphospho)-2-C-methyl-D-erythritol kinase, EC 2.7.1.148
   4-(cytidine 5-diphospho)-2-C-methyl-D-erythritol + ATP → 2-phospho-4-(cytidine 5-diphospho)-2-C-methyl-D-erythritol + ADP + H+  (cytosol)
   Genes: ECTW10246_RS16135
   MetaNetX MNXR1102

5. 2-C-methyl-D-erythritol 2,4-cyclodiphosphate synthase, EC 4.6.1.12
   2-phospho-4-(cytidine 5-diphospho)-2-C-methyl-D-erythritol → 2-C-methyl-D-erythritol 2,4-cyclodiphosphate + CMP  (cytosol)
   Genes: ECTW10246_RS06655
   MetaNetX MNXR3474

6. 2C-methyl-D-erythritol 2,4 cyclodiphosphate dehydratase, EC 1.17.7.1
   2-C-methyl-D-erythritol 2,4-cyclodiphosphate + NADH → 1-hydroxy-2-methyl-2-(E)-butenyl 4-diphosphate + H2O + NAD+  (cytosol)
   Genes: ECTW10246_RS07880
   MetaNetX MNXR55700

7. 1-hydroxy-2-methyl-2-(E)-butenyl 4-diphosphate reductase (dmpp), EC 1.17.1.2
   1-hydroxy-2-methyl-2-(E)-butenyl 4-diphosphate + H+ + NADH → Dimethylallyl diphosphate + H2O + NAD+  (cytosol)
   Genes: ECTW10246_RS22505
   MetaNetX MNXR68731

8. 4-hydroxy-3-methylbut-2-enyl diphosphate reductase (NADP), reversible, EC 1.17.1.2
   1-hydroxy-2-methyl-2-(E)-butenyl 4-diphosphate + H+ + NADPH ⇌ Dimethylallyl diphosphate + H2O + NADP+  (cytosol)
   Genes: ECTW10246_RS22505
   MetaNetX MNXR71767

9. 1-hydroxy-2-methyl-2-(E)-butenyl 4-diphosphate reductase (ipdp), EC 1.17.1.2
   1-hydroxy-2-methyl-2-(E)-butenyl 4-diphosphate + H+ + NADH → H2O + Isopentenyl diphosphate + NAD+  (cytosol)
   Genes: ECTW10246_RS22505
   MetaNetX MNXR55660

10. geranylgeranyltranstransferase, EC 2.5.1.81
   2-trans,6-trans,10-trans-geranylgeranyl diphosphate(3-) + Isopentenyl diphosphate → all-trans-Pentaprenyl diphosphate + Diphosphate  (cytosol)
   Genes: ECTW10246_RS04365
   MetaNetX MNXR71442

11. trans-pentaprenyltranstransferase, EC 2.5.1.90
   Isopentenyl diphosphate + all-trans-Pentaprenyl diphosphate → all-trans-Hexaprenyl diphosphate + Diphosphate  (cytosol)
   Genes: ECTW10246_RS04365
   MetaNetX MNXR74519

12. trans-hexaprenyltranstransferase, EC 2.5.1.30
   all-trans-Hexaprenyl diphosphate + Isopentenyl diphosphate → all-trans-Heptaprenyl diphosphate + Diphosphate  (cytosol)
   Genes: ECTW10246_RS04365
   MetaNetX MNXR69238

13. all-trans-Heptaprenyltransferase, EC 2.5.1.90
   all-trans-Heptaprenyl diphosphate + Isopentenyl diphosphate → all-trans-Octaprenyl diphosphate + Diphosphate  (cytosol)
   Genes: ECTW10246_RS04365
   MetaNetX MNXR74518

14. prenyl transferase, EC 2.5.1.30
   Farnesyl diphosphate + 4 Isopentenyl diphosphate → all-trans-Heptaprenyl diphosphate + 4 Diphosphate  (cytosol)

15. isopentenyl-diphosphateNAD(P)+ oxidoreductase, EC 1.17.1.2
   1-hydroxy-2-methyl-2-(E)-butenyl 4-diphosphate + H+ + NADPH → H2O + Isopentenyl diphosphate + NADP+  (cytosol)
   Genes: ECTW10246_RS22505
   MetaNetX MNXR57060

16. solanesyl-diphosphate:4-hydroxybenzoate nonaprenyltransferase
   4-hydroxybenzoate + all-trans-Nonaprenyl diphosphate; solanesyl diphosphate ⇌ Nonaprenyl-4-hydroxybenzoate + Diphosphate  (cytosol)
   Genes: ECTW10246_RS00245

Subsystem: Terpenoid backbone biosynthesis